blankName (saracardoso/Metabolic_Models): Fatty acid oxidation (part 2 of 3)
Organism: Homo sapiens
455 reactions and 65 genes.

159. Transport of (S)-3-Hydroxydodecanoyl Coenzyme A from Mitochondria into the Cytosol (MAR06489)
   (S)-3-hydroxydodecanoyl-CoA [mitochondria] <-> (S)-3-hydroxydodecanoyl-CoA [cytosol]
   Genes: DBI
   Evidence: PMID 20511713, 11859412, 16908521, 8001684
   MetaNetX MNXR100585

160. Fatty Acid Beta Oxidation (C14->C14Oh), Mitochondrial (MAR05181)
   FAD + H2O + myristoyl-CoA -> (S)-3-hydroxytetradecanoyl-CoA + FADH2  (mitochondria)
   Genes: ACADVL and HADHA
   Evidence: PMID 11427448

161. Transport of (S)-3-Hydroxytetradecanoyl Coenzyme A from Mitochondria into the Cytosol (MAR06586)
   (S)-3-hydroxytetradecanoyl-CoA [mitochondria] <-> (S)-3-hydroxytetradecanoyl-CoA [cytosol]
   Genes: DBI
   Evidence: PMID 20511713, 11859412, 16908521, 8001684
   MetaNetX MNXR100743

162. Fatty Acid Beta Oxidation (C16->C16Oh), Mitochondrial (MAR05329)
   FAD + H2O + palmitoyl-CoA -> FADH2 + 3-Hydroxyhexadecanoyl Coenzyme A  (mitochondria)
   Genes: ACADVL and HADHA
   Evidence: PMID 9510849, 10657369

163. Transport of 3-Hydroxyhexadecanoylcoa from Mitochondria into the Cytosol (MAR06491)
   3-Hydroxyhexadecanoyl Coenzyme A [mitochondria] <-> 3-Hydroxyhexadecanoyl Coenzyme A [cytosol]
   Genes: DBI
   Evidence: PMID 20511713, 11859412, 16908521, 8001684
   MetaNetX MNXR100586

164. Fatty Acid Beta Oxidation (C18->C18Oh), Mitochondrial (MAR05371)
   FAD + H2O + stearoyl-CoA -> FADH2 + (S)-3-Hydroxyoctadecanoyl Coenzyme A  (mitochondria)
   Genes: ACADVL and HADHA
   Evidence: PMID 11751554

165. Transport of (S)-3-Hydroxyoctadecanoyl Coenzyme A from Mitochondria into the Cytosol (MAR06528)
   (S)-3-Hydroxyoctadecanoyl Coenzyme A [mitochondria] <-> (S)-3-Hydroxyoctadecanoyl Coenzyme A [cytosol]
   Genes: DBI
   Evidence: PMID 20511713, 11859412, 16908521, 8001684

166. Beta Oxidation of Fatty Acid (MAR00874), EC 4.2.1.74
   CoA + dihomo-gamma-linolenoyl-CoA + FAD + H2O + NAD+ -> acetyl-CoA + FADH2 + gamma-linolenoyl-CoA + H+ + NADH  (mitochondria)
   Genes: ACADM or ACADS
   MetaNetX MNXR99339

167. Beta Oxidation of Fatty Acid (MAR00799), EC 4.2.1.74
   5 CoA + gamma-linolenoyl-CoA + 5 H2O + 5 NAD+ + 2 O2 -> 5 acetyl-CoA + 5 H+ + 2 H2O2 + 5 NADH + octanoyl-CoA  (mitochondria)
   Genes: ACADM or ACADS
   MetaNetX MNXR99326

168. Fatty Acid Beta Oxidation (C18:3->C16:3), Mitochondrial (MAR05358)
   CoA + FAD + gamma-linolenoyl-CoA + H2O + NAD+ -> acetyl-CoA + FADH2 + H+ + NADH + 4,7,10-Hexadecatrienoyl Coenzyme A  (mitochondria)
   Genes: ACADVL and HADHA and HADHB
   Evidence: PMID 20195903, 20490924, 17143551 Closed in the default model.

169. Fatty Acid Beta Oxidation (C16:3->C16:4), Mitochondrial (MAR05195)
   FAD + 4,7,10-Hexadecatrienoyl Coenzyme A -> FADH2 + 2,4,7,10-Hexadecatetraenoyl Coenzyme A  (mitochondria)
   Genes: ACADVL
   Evidence: PMID 17374501

170. Fatty Acid Beta Oxidation (C16:4->C16:3), Mitochondrial (MAR05302)
   H+ + NADPH + 2,4,7,10-Hexadecatetraenoyl Coenzyme A -> NADP+ + 3,7,10-Hexadecatrienoyl Coenzyme A  (mitochondria)
   Genes: DECR1
   Evidence: PMID 7818482

171. Isomerization (C16:3), Mitochondrial (MAR05229)
   3,7,10-Hexadecatrienoyl Coenzyme A -> 2,7,10-Hexadecatrienoyl Coenzyme A  (mitochondria)
   Genes: ECI1
   Evidence: PMID 15351645

172. Fatty Acid Beta Oxidation (C16:3->C14:2), Mitochondrial (MAR05208)
   CoA + H2O + NAD+ + 2,7,10-Hexadecatrienoyl Coenzyme A -> acetyl-CoA + H+ + NADH + 5,8-Tetradecadienoyl Coenzyme A  (mitochondria)
   Genes: HADHA and HADHB
   Evidence: PMID 20195903, 20490924, 17143551

173. Fatty Acid Beta Oxidation (C14:2->C12:2), Mitochondrial (MAR05123)
   CoA + FAD + H2O + NAD+ + 5,8-Tetradecadienoyl Coenzyme A -> acetyl-CoA + FADH2 + H+ + NADH + 3,6-Dodecadienoyl Coenzyme A  (mitochondria)
   Genes: ACADVL and HADHA and HADHB
   Evidence: PMID 20195903, 20490924, 17143551

174. Isomerization (C12:2), Mitochondrial (MAR05075)
   3,6-Dodecadienoyl Coenzyme A -> 2,6-Dodecadienoyl Coenzyme A  (mitochondria)
   Genes: ECI1
   Evidence: PMID 15351645

175. Fatty Acid Beta Oxidation (C12:2->C10:1), Mitochondrial (MAR05072)
   CoA + H2O + NAD+ + 2,6-Dodecadienoyl Coenzyme A -> 4-cis-decenoyl-CoA + acetyl-CoA + H+ + NADH  (mitochondria)
   Genes: ECHS1 and HADH and ACAA2
   Evidence: PMID 20195903, 20490924, 17143551

176. Acyl Coenzyme A Oxidase (MAR04003), EC 1.3.3.6
   4-cis-decenoyl-CoA + O2 -> 2-trans-4-cis-decadienoyl-CoA + H2O2  (mitochondria)
   Genes: ACOX1
   Evidence: PMID 11356164, 7775433

177. Reduction (C10:2->C10:1), Mitochondrial (MAR04970)
   2-trans-4-cis-decadienoyl-CoA + H+ + NADPH -> NADP+ + trans-3-decenoyl-CoA  (mitochondria)
   Genes: DECR1
   Evidence: PMID 7818482

178. Beta Oxidation Fatty Acid (MAR00922), EC 4.2.1.74
   (8Z,11Z,14Z,17Z)-eicosatetraenoyl-CoA + CoA + FAD + H2O + NAD+ -> (6Z,9Z,12Z,15Z)-octadecatetraenoyl-CoA + acetyl-CoA + FADH2 + H+ + NADH  (mitochondria)
   Genes: ACADM or ACADS
   MetaNetX MNXR99341

179. Beta Oxidation of Fatty Acid (MAR00818), EC 4.2.1.74
   (6Z,9Z,12Z,15Z)-octadecatetraenoyl-CoA + 5 CoA + FAD + 5 H2O + 5 NAD+ -> 5 acetyl-CoA + FADH2 + 5 H+ + 5 NADH + octanoyl-CoA  (mitochondria)
   Genes: ACADM or ACADS
   MetaNetX MNXR99330

180. Fatty Acid Beta Oxidation (C18:4->C16:4), Mitochondrial (MAR05365)
   (6Z,9Z,12Z,15Z)-octadecatetraenoyl-CoA + CoA + FAD + H2O + NAD+ -> acetyl-CoA + FADH2 + H+ + NADH + 4,7,10,13-Hexadecatetraenoyl Coenzyme A  (mitochondria)
   Genes: ACADVL and HADHA and HADHB
   Evidence: PMID 20195903, 20490924, 17143551 Closed in the default model.

181. Fatty Acid Beta Oxidation (C16:4->C16:5), Mitochondrial (MAR05298)
   FAD + 4,7,10,13-Hexadecatetraenoyl Coenzyme A -> FADH2 + 2,4,7,10,13-Hexadecapentaenoyl Coenzyme A  (mitochondria)
   Genes: ACADVL
   Evidence: PMID 17374501

182. Fatty Acid Beta Oxidation (C16:5->C16:4), Mitochondrial (MAR05312)
   H+ + NADPH + 2,4,7,10,13-Hexadecapentaenoyl Coenzyme A -> NADP+ + 3,7,10,13-Hexadecatetraenoyl Coenzyme A  (mitochondria)
   Genes: DECR1
   Evidence: PMID 7818482

183. Isomerization (C16:4), Mitochondrial (MAR05306)
   3,7,10,13-Hexadecatetraenoyl Coenzyme A -> 2,7,10,13-Hexadecatetraenoyl Coenzyme A  (mitochondria)
   Genes: ECI1
   Evidence: PMID 15351645

184. Fatty Acid Beta Oxidation (C16:4->C14:3), Mitochondrial (MAR05242)
   CoA + H2O + NAD+ + 2,7,10,13-Hexadecatetraenoyl Coenzyme A -> acetyl-CoA + H+ + NADH + 5,8,11-Tetradecatrienoyl Coenzyme A  (mitochondria)
   Genes: HADHA and HADHB
   Evidence: PMID 20195903, 20490924, 17143551

185. Beta Oxidation of Long Chain Fatty Acid (MAR00930), EC 4.2.1.74
   (7Z,10Z,13Z,16Z)-docosatetraenoyl-CoA + CoA + FAD + H2O + NAD+ -> acetyl-CoA + arachidonyl-CoA + FADH2 + H+ + NADH  (mitochondria)
   Genes: ACADM or ACADS
   MetaNetX MNXR99349

186. Beta Oxidation of Long Chain Fatty Acid (MAR00916), EC 1.3.99.3
   arachidonyl-CoA + 9 CoA + 5 FAD + 9 H2O + 9 NAD+ -> 10 acetyl-CoA + 5 FADH2 + 9 H+ + 9 NADH  (mitochondria)
   Genes: ACADM or ACADS
   Evidence: PMID 2565344, 3035565
   MetaNetX MNXR99340

187. Beta Oxidation of Long Chain Fatty Acid (MAR00965), EC 4.2.1.74
   (4Z,7Z,10Z,13Z,16Z)-docosapentaenoyl-CoA + CoA + H2O + NAD+ + O2 -> (5Z,8Z,11Z,14Z,17Z)-eicosapentaenoyl-CoA + acetyl-CoA + H+ + H2O2 + NADH  (mitochondria)
   Genes: ACADM or ACADS
   MetaNetX MNXR99352

188. Beta Oxidation of Fatty Acid (MAR00923), EC 4.2.1.74
   (5Z,8Z,11Z,14Z,17Z)-eicosapentaenoyl-CoA + CoA + H2O + NAD+ -> (6Z,9Z,12Z,15Z)-octadecatetraenoyl-CoA + acetyl-CoA + H+ + NADH  (mitochondria)
   Genes: ACADM or ACADS
   MetaNetX MNXR99344

189. Beta Oxidation of Long Chain Fatty Acid (MAR00970), EC 4.2.1.74
   (4Z,7Z,10Z,13Z,16Z,19Z)-docosahexaenoyl-CoA + CoA + H2O + NAD+ -> (5Z,8Z,11Z,14Z,17Z)-eicosapentaenoyl-CoA + acetyl-CoA + H+ + NADH  (mitochondria)
   Genes: ACADM or ACADS
   Evidence: PMID 2565344, 3035565
   MetaNetX MNXR99356

190. Beta Oxidation of Long Chain Fatty Acid (MAR00975), EC 4.2.1.74
   (15Z)-tetracosenoyl-CoA + 3 CoA + 3 H2O + 3 NAD+ + 3 O2 -> 3 acetyl-CoA + 3 H+ + 3 H2O2 + 3 NADH + oleoyl-CoA  (peroxisome)
   Genes: (ACAA1 and HSD17B4 and ACOX1) or (ACAA1 and EHHADH and ACOX1)
   MetaNetX MNXR99361

191. Acetyl Coenzyme A C-Acyltransferase (MAR03483), EC 2.3.1.16
   3-oxo-all-cis-6,9,12,15,18-tetracosapentaenoyl-CoA + CoA + 2 H+ <-> acetyl-CoA + (7Z,10Z,13Z,16Z)-docosatetraenoyl-CoA  (peroxisome)
   Genes: ACAA1
   Evidence: PMID 11734209

192. Beta Oxidation of Long Chain Fatty Acid (MAR00952), EC 4.2.1.74
   CoA + H2O + NAD+ + O2 + (7Z,10Z,13Z,16Z)-docosatetraenoyl-CoA -> acetyl-CoA + arachidonyl-CoA + H+ + H2O2 + NADH  (peroxisome)
   Genes: (ACAA1 and HSD17B4 and ACOX1) or (ACAA1 and EHHADH and ACOX1)
   MetaNetX MNXR99350

193. Palmitoyl Coenzyme A:L-Carnitine O-Palmitoyltransferase (MAR02123), EC 2.3.1.21
   arachidonyl-CoA + L-carnitine -> CoA + arachidonyl-carnitine  (peroxisome)
   Genes: CPT1A and CPT2
   Evidence: PMID 1735445, 1988962, 2355017, 6361812, 7892212
   MetaNetX MNXR96400 Closed in the default model.

194. Beta Oxidation of Long Chain Fatty Acid (MAR00977), EC 4.2.1.74
   (9Z,12Z,15Z,18Z)-tetracosatetraenoyl-CoA + CoA + H2O + NAD+ + O2 -> acetyl-CoA + H+ + H2O2 + NADH + (7Z,10Z,13Z,16Z)-docosatetraenoyl-CoA  (peroxisome)
   Genes: (ACAA1 and HSD17B4 and ACOX1) or (ACAA1 and EHHADH and ACOX1)
   MetaNetX MNXR99363

195. Beta Oxidation of Long Chain Fatty Acid (MAR00978), EC 4.2.1.74
   (9Z,12Z,15Z,18Z,21Z)-tetracosapentaenoyl-CoA + CoA + H2O + NAD+ + O2 -> acetyl-CoA + H+ + H2O2 + NADH + (7Z,10Z,13Z,16Z,19Z)-docosapentaenoyl-CoA  (peroxisome)
   Genes: (ACAA1 and HSD17B4 and ACOX1) or (ACAA1 and EHHADH and ACOX1)
   MetaNetX MNXR99364

196. Beta Oxidation of Long Chain Fatty Acid (MAR00982), EC 4.2.1.74
   (6Z,9Z,12Z,15Z,18Z)-tetracosapentaenoyl-CoA + CoA + H2O + NAD+ + O2 -> (4Z,7Z,10Z,13Z,16Z)-docosapentaenoyl-CoA + acetyl-CoA + H+ + H2O2 + NADH  (peroxisome)
   Genes: (ACAA1 and HSD17B4 and ACOX1) or (ACAA1 and EHHADH and ACOX1)
   MetaNetX MNXR99365

197. Beta Oxidation of Long Chain Fatty Acid (MAR00968), EC 4.2.1.74
   (4Z,7Z,10Z,13Z,16Z)-docosapentaenoyl-CoA + CoA + H2O + NAD+ + O2 -> acetyl-CoA + H+ + H2O2 + NADH + (5Z,8Z,11Z,14Z,17Z)-eicosapentaenoyl-CoA  (peroxisome)
   Genes: (ACAA1 and HSD17B4 and ACOX1) or (ACAA1 and EHHADH and ACOX1)
   MetaNetX MNXR99352

198. Beta Oxidation of Long Chain Fatty Acid (MAR00927), EC 4.2.1.74
   CoA + H2O + NAD+ + (5Z,8Z,11Z,14Z,17Z)-eicosapentaenoyl-CoA -> acetyl-CoA + H+ + NADH + (6Z,9Z,12Z,15Z)-octadecatetraenoyl-CoA  (peroxisome)
   Genes: (ACAA1 and EHHADH and ACOX1) or (ACAA1 and HSD17B4 and ACOX1)
   MetaNetX MNXR99344

199. Beta Oxidation of Long Chain Fatty Acid (MAR00833), EC 4.2.1.74
   5 CoA + 5 H2O + 5 NAD+ + O2 + (6Z,9Z,12Z,15Z)-octadecatetraenoyl-CoA -> 5 acetyl-CoA + 5 H+ + H2O2 + 5 NADH + octanoyl-CoA  (peroxisome)
   Genes: (ACAA1 and HSD17B4 and ACOX1) or (ACAA1 and EHHADH and ACOX1)
   MetaNetX MNXR99331

200. Fatty Acid Beta Oxidation (C8->C6), Peroxisomal (MAR06344)
   CoA + H2O + NAD+ + O2 + octanoyl-CoA -> acetyl-CoA + H+ + H2O2 + hexanoyl-CoA + NADH  (peroxisome)
   Genes: ACAA1 and EHHADH and HSD17B4 and ACOX1
   Evidence: PMID 11411544

201. Fatty Acid Beta Oxidation (C6->C4), Peroxisomal (MAR06284)
   CoA + H2O + hexanoyl-CoA + NAD+ + O2 -> acetyl-CoA + butyryl-CoA + H+ + H2O2 + NADH  (peroxisome)
   Genes: ACAA1 and EHHADH and HSD17B4 and ACOX1
   Evidence: PMID 11356164

202. Acylcoa Hydrolase, Peroxisome (MAR10377)
   H2O + hexanoyl-CoA -> CoA + H+ + Hexanoate (N-C6:0)  (peroxisome) Closed in the default model.

203. Fatty Acid Beta Oxidation (C18:4->C16:4), Peroxisomal (MAR05366)
   CoA + H2O + NAD+ + O2 + (6Z,9Z,12Z,15Z)-octadecatetraenoyl-CoA -> acetyl-CoA + H+ + H2O2 + NADH + 4,7,10,13-Hexadecatetraenoyl Coenzyme A  (peroxisome)
   Genes: ACAA1 and EHHADH and HSD17B4 and ACOX1
   Evidence: PMID 20558530

204. Fatty Acid Beta Oxidation (C16:4->C16:5), Peroxisomal (MAR05300)
   O2 + 4,7,10,13-Hexadecatetraenoyl Coenzyme A -> H2O2 + 2,4,7,10,13-Hexadecapentaenoyl Coenzyme A  (peroxisome)
   Genes: ACOX1
   Evidence: PMID 18536048, 17458872

205. Fatty Acid Beta Oxidation (C16:5->C16:4), Peroxisomal (MAR05321)
   H+ + NADPH + 2,4,7,10,13-Hexadecapentaenoyl Coenzyme A -> NADP+ + 3,7,10,13-Hexadecatetraenoyl Coenzyme A  (peroxisome)
   Genes: DECR2
   Evidence: PMID 11514237

206. Isomerization (C16:4), Peroxisomal (MAR05309)
   3,7,10,13-Hexadecatetraenoyl Coenzyme A -> 2,7,10,13-Hexadecatetraenoyl Coenzyme A  (peroxisome)
   Genes: EHHADH or ECI2
   Evidence: PMID 1495956, 2303409, 10419495, 3582650

207. Fatty Acid Beta Oxidation (C16:4->C14:3), Peroxisomal (MAR05256)
   CoA + H2O + NAD+ + 2,7,10,13-Hexadecatetraenoyl Coenzyme A -> acetyl-CoA + H+ + NADH + 5,8,11-Tetradecatrienoyl Coenzyme A  (peroxisome)
   Genes: ACAA1 and EHHADH and HSD17B4
   Evidence: PMID 7876265, 20558530

208. Fatty Acid Beta Oxidation (C14:3->C12:3), Peroxisomal (MAR05178)
   CoA + H2O + NAD+ + O2 + 5,8,11-Tetradecatrienoyl Coenzyme A -> acetyl-CoA + H+ + H2O2 + NADH + 3,6,9-Dodecatrienoyl Coenzyme A  (peroxisome)
   Genes: ACAA1 and EHHADH and HSD17B4 and ACOX1
   Evidence: PMID 20558530

209. Isomerization (C12:3), Peroxisomal (MAR05093)
   3,6,9-Dodecatrienoyl Coenzyme A -> 2,6,9-Dodecatrienoyl Coenzyme A  (peroxisome)
   Genes: EHHADH or ECI2
   Evidence: PMID 1495956, 2303409, 10419495, 3582650

210. Fatty Acid Beta Oxidation (C12:3->C10:2), Peroxisomal (MAR05086)
   CoA + H2O + NAD+ + 2,6,9-Dodecatrienoyl Coenzyme A -> acetyl-CoA + H+ + NADH + 4,7-Decadienoyl Coenzyme A  (peroxisome)
   Genes: ACAA1 and EHHADH and HSD17B4
   Evidence: PMID 20558530, 20064629

211. Fatty Acid Beta Oxidation (C10:2->C10:3), Peroxisomal (MAR04981)
   O2 + 4,7-Decadienoyl Coenzyme A -> H2O2 + 2,4,7-Decatrienoyl Coenzyme A  (peroxisome)
   Genes: ACOX1
   Evidence: PMID 18536048, 17458872

212. Fatty Acid Beta Oxidation (C10:3->C10:2), Peroxisomal (MAR05017)
   H+ + NADPH + 2,4,7-Decatrienoyl Coenzyme A -> NADP+ + 3,7-Decadienoyl Coenzyme A  (peroxisome)
   Genes: DECR2
   Evidence: PMID 11514237

213. Isomerization (C10:2), Peroxisomal (MAR04991)
   3,7-Decadienoyl Coenzyme A -> 2,7-Decadienoyl Coenzyme A  (peroxisome)
   Genes: EHHADH or ECI2
   Evidence: PMID 1495956, 2303409, 10419495, 3582650

214. Fatty Acid Beta Oxidation (C10:2->C8:1), Peroxisomal (MAR04987)
   CoA + H2O + NAD+ + 2,7-Decadienoyl Coenzyme A -> acetyl-CoA + H+ + NADH + 5-Octenoyl Coenzyme A  (peroxisome)
   Genes: ACAA1 and EHHADH and HSD17B4
   Evidence: PMID 20558530

215. Fatty Acid Beta Oxidation (C8:1->C6:1), Peroxisomal (MAR06322)
   CoA + H2O + NAD+ + O2 + 5-Octenoyl Coenzyme A -> acetyl-CoA + H+ + H2O2 + NADH + 3-Hexenoyl Coenzyme A  (peroxisome)
   Genes: ACAA1 and EHHADH and HSD17B4 and ACOX1
   Evidence: PMID 20558530

216. Isomerization (C6:1), Peroxisomal (MAR06282)
   3-Hexenoyl Coenzyme A -> (2E)-hexenoyl-CoA  (peroxisome)
   Genes: EHHADH or ECI2
   Evidence: PMID 1495956, 2303409, 10419495, 3582650

217. Fatty Acid Beta Oxidation (C6:1->C4:0), Peroxisomal (MAR06280)
   (2E)-hexenoyl-CoA + CoA + H2O + NAD+ -> acetyl-CoA + butyryl-CoA + H+ + NADH  (peroxisome)
   Genes: ACAA1 and EHHADH and HSD17B4
   Evidence: PMID 20064629

218. Fatty Acid Beta Oxidation (C22:5->C22:6), Peroxisomal (MAR05382)
   (4Z,7Z,10Z,13Z,16Z)-docosapentaenoyl-CoA + O2 -> H2O2 + 2,4,7,10,13,16-Docosahexenoyl Coenzyme A  (peroxisome)
   Genes: ACOX1
   Evidence: PMID 18536048, 17458872

219. Fatty Acid Beta Oxidation (C22:6->C22:5), Peroxisomal (MAR05405)
   H+ + NADPH + 2,4,7,10,13,16-Docosahexenoyl Coenzyme A -> NADP+ + 3,7,10,13,16-Docosapentenoyl Coenzyme A  (peroxisome)
   Genes: DECR2
   Evidence: PMID 11514237

220. Isomerization (C22:5), Peroxisomal (MAR05402)
   3,7,10,13,16-Docosapentenoyl Coenzyme A -> 2,7,10,13,16-Docosapentenoyl Coenzyme A  (peroxisome)
   Genes: EHHADH or ECI2
   Evidence: PMID 1495956, 2303409, 10419495, 3582650

221. Fatty Acid Beta Oxidation (C22:5->C20:4), Peroxisomal (MAR05379)
   CoA + H2O + NAD+ + 2,7,10,13,16-Docosapentenoyl Coenzyme A -> acetyl-CoA + H+ + NADH + 5,8,11,14-Eicosatetraenoyl Coenzyme A  (peroxisome)
   Genes: ACAA1 and EHHADH and HSD17B4
   Evidence: PMID 20064629

222. Fatty Acid Beta Oxidation (C20:4->C20:5), Peroxisomal (MAR05374)
   O2 + 5,8,11,14-Eicosatetraenoyl Coenzyme A -> H2O2 + 2,5,8,11,14-Eicosapentaenoyl Coenzyme A  (peroxisome)
   Genes: ACOX1
   Evidence: PMID 18536048, 17458872

223. Fatty Acid Beta Oxidation (C20:5->C18:4), Peroxisomal (MAR05375)
   CoA + H2O + NAD+ + 2,5,8,11,14-Eicosapentaenoyl Coenzyme A -> acetyl-CoA + H+ + NADH + 3,6,9,12-Octadecatetraenoyl Coenzyme A  (peroxisome)
   Genes: ACAA1 and EHHADH and HSD17B4
   Evidence: PMID 20064629

224. Isomerization (C18:4), Peroxisomal (MAR05368)
   3,6,9,12-Octadecatetraenoyl Coenzyme A -> 2,6,9,12-Octadecatetraenoyl Coenzyme A  (peroxisome)
   Genes: EHHADH or ECI2
   Evidence: PMID 1495956, 2303409, 10419495, 3582650

225. Fatty Acid Beta Oxidation (C18:4->C16:3), Peroxisomal (MAR05364)
   CoA + H2O + NAD+ + 2,6,9,12-Octadecatetraenoyl Coenzyme A -> acetyl-CoA + H+ + NADH + 4,7,10-Hexadecatrienoyl Coenzyme A  (peroxisome)
   Genes: ACAA1 and EHHADH and HSD17B4
   Evidence: PMID 20064629

226. Fatty Acid Beta Oxidation (C16:3->C16:4), Peroxisomal (MAR05196)
   O2 + 4,7,10-Hexadecatrienoyl Coenzyme A -> H2O2 + 2,4,7,10-Hexadecatetraenoyl Coenzyme A  (peroxisome)
   Genes: ACOX1
   Evidence: PMID 18536048, 17458872

227. Fatty Acid Beta Oxidation (C16:4->C16:3), Peroxisomal (MAR05293)
   H+ + NADPH + 2,4,7,10-Hexadecatetraenoyl Coenzyme A -> NADP+ + 3,7,10-Hexadecatrienoyl Coenzyme A  (peroxisome)
   Genes: DECR2
   Evidence: PMID 11514237

228. Isomerization (C16:3), Peroxisomal (MAR05235)
   3,7,10-Hexadecatrienoyl Coenzyme A -> 2,7,10-Hexadecatrienoyl Coenzyme A  (peroxisome)
   Genes: EHHADH or ECI2
   Evidence: PMID 1495956, 2303409, 10419495, 3582650

229. Fatty Acid Beta Oxidation (C16:3->C14:2), Peroxisomal (MAR05193)
   CoA + H2O + NAD+ + 2,7,10-Hexadecatrienoyl Coenzyme A -> acetyl-CoA + H+ + NADH + 5,8-Tetradecadienoyl Coenzyme A  (peroxisome)
   Genes: ACAA1 and EHHADH and HSD17B4
   Evidence: PMID 20558530

230. Fatty Acid Beta Oxidation (C14:2->C12:2), Peroxisomal (MAR05175)
   CoA + H2O + NAD+ + O2 + 5,8-Tetradecadienoyl Coenzyme A -> acetyl-CoA + H+ + H2O2 + NADH + 3,6-Dodecadienoyl Coenzyme A  (peroxisome)
   Genes: ACAA1 and EHHADH and HSD17B4 and ACOX1
   Evidence: PMID 20558530

231. Isomerization (C12:2), Peroxisomal (MAR05081)
   3,6-Dodecadienoyl Coenzyme A -> 2,6-Dodecadienoyl Coenzyme A  (peroxisome)
   Genes: EHHADH or ECI2
   Evidence: PMID 1495956, 2303409, 10419495, 3582650

232. Fatty Acid Beta Oxidation (C12:2->C10:1), Peroxisomal (MAR06483)
   CoA + H2O + NAD+ + 2,6-Dodecadienoyl Coenzyme A -> 4-cis-decenoyl-CoA + acetyl-CoA + H+ + NADH  (peroxisome)
   Genes: ACAA1 and EHHADH and HSD17B4
   Evidence: PMID 20558530

233. RE1519X (MAR02818), EC 1.3.99.13
   4-cis-decenoyl-CoA + FAD -> 2-trans-4-cis-decadienoyl-CoA + FADH2  (peroxisome)
   Genes: ACOX3 or ACOX1
   Evidence: PMID 10407780, 11356167, 8973539 Closed in the default model.

234. Fatty Acid Beta Oxidation (C10:2->C10:1), Peroxisomal (MAR04974)
   2-trans-4-cis-decadienoyl-CoA + H+ + NADPH -> NADP+ + trans-3-decenoyl-CoA  (peroxisome)
   Genes: DECR2
   Evidence: PMID 11514237 Closed in the default model.

235. Fatty Acid Beta Oxidation (C10:1->C10:2), Peroxisomal (MAR04966)
   4-cis-decenoyl-CoA + O2 -> 2-trans-4-cis-decadienoyl-CoA + H2O2  (peroxisome)
   Genes: ACOX1
   Evidence: PMID 18536048, 17458872

236. Beta Oxidation of Long Chain Fatty Acid (MAR01001), EC 4.2.1.74
   (6Z,9Z,12Z,15Z,18Z,21Z)-tetracosahexaenoyl-CoA + CoA + H2O + NAD+ + O2 -> (4Z,7Z,10Z,13Z,16Z,19Z)-docosahexaenoyl-CoA + acetyl-CoA + H+ + H2O2 + NADH  (peroxisome)
   Genes: (ACAA1 and HSD17B4 and ACOX1) or (ACAA1 and EHHADH and ACOX1)
   MetaNetX MNXR99366

237. Beta Oxidation of Long Chain Fatty Acid (MAR00972), EC 4.2.1.74
   (4Z,7Z,10Z,13Z,16Z,19Z)-docosahexaenoyl-CoA + CoA + H2O + NAD+ -> acetyl-CoA + H+ + NADH + (5Z,8Z,11Z,14Z,17Z)-eicosapentaenoyl-CoA  (peroxisome)
   Genes: (ACAA1 and HSD17B4 and ACOX1) or (ACAA1 and EHHADH and ACOX1)
   MetaNetX MNXR99356

238. Beta Oxidation of Long Chain Fatty Acid (MAR01005), EC 4.2.1.74
   CoA + H2O + hexacosanoyl-CoA + NAD+ + O2 -> acetyl-CoA + H+ + H2O2 + NADH + tetracosanoyl-CoA  (peroxisome)
   Genes: (ACAA1 and HSD17B4 and ACOX1) or (ACAA1 and EHHADH and ACOX1)
   MetaNetX MNXR99367

239. Beta Oxidation of Long Chain Fatty Acid (MAR00974), EC 4.2.1.74
   2 CoA + 2 H2O + 2 NAD+ + 2 O2 + tetracosanoyl-CoA -> 2 acetyl-CoA + eicosanoyl-CoA + 2 H+ + 2 H2O2 + 2 NADH  (peroxisome)
   Genes: (ACAA1 and HSD17B4 and ACOX1) or (ACAA1 and EHHADH and ACOX1)
   MetaNetX MNXR99359

240. Beta Oxidation of Long Chain Fatty Acid (MAR00872), EC 4.2.1.74
   CoA + eicosanoyl-CoA + H2O + NAD+ + O2 -> acetyl-CoA + H+ + H2O2 + NADH + stearoyl-CoA  (peroxisome)
   Genes: (ACAA1 and HSD17B4 and ACOX1) or (ACAA1 and EHHADH and ACOX1)
   MetaNetX MNXR99337

241. Beta Oxidation of Long Chain Fatty Acid (MAR00777), EC 2.3.1.16
   CoA + H2O + NAD+ + O2 + stearoyl-CoA -> acetyl-CoA + H+ + H2O2 + NADH + palmitoyl-CoA  (peroxisome)
   Genes: (ACAA1 and HSD17B4 and ACOX1) or (ACAA1 and EHHADH and ACOX1)
   MetaNetX MNXR99314

242. Beta Oxidation of Long Chain Fatty Acid (MAR00759), EC 4.2.1.74
   4 CoA + 4 H2O + 4 NAD+ + 4 O2 + palmitoyl-CoA -> 4 acetyl-CoA + 4 H+ + 4 H2O2 + 4 NADH + octanoyl-CoA  (peroxisome)
   Genes: (ACAA1 and HSD17B4 and ACOX1) or (ACAA1 and EHHADH and ACOX1)
   MetaNetX MNXR99298

243. Palmitoyl Coenzyme A:L-Carnitine O-Palmitoyltransferase (MAR02121), EC 2.3.1.21
   L-carnitine + palmitoyl-CoA -> CoA + L-palmitoylcarnitine  (peroxisome)
   Genes: CPT1A and CPT2
   Evidence: PMID 1735445, 1988962, 2355017, 6361812, 7892212
   MetaNetX MNXR96384 Closed in the default model.

244. Fatty Acid Beta Oxidation (C16->C14), Peroxisomal (MAR05327)
   CoA + H2O + NAD+ + O2 + palmitoyl-CoA -> acetyl-CoA + H+ + H2O2 + myristoyl-CoA + NADH  (peroxisome)
   Genes: ACAA1 and EHHADH and HSD17B4 and ACOX1
   Evidence: PMID 11411544, 7876265
   MetaNetX MNXR99296

245. Fatty Acid Beta Oxidation (C14->C12), Peroxisomal (MAR05180)
   CoA + H2O + myristoyl-CoA + NAD+ + O2 -> acetyl-CoA + H+ + H2O2 + lauroyl-CoA + NADH  (peroxisome)
   Genes: ACAA1 and EHHADH and HSD17B4 and ACOX1
   Evidence: PMID 11411544
   MetaNetX MNXR99283

246. Fatty Acid Beta Oxidation (C12->C10), Peroxisomal (MAR05097)
   CoA + H2O + lauroyl-CoA + NAD+ + O2 -> acetyl-CoA + decanoyl-CoA + H+ + H2O2 + NADH  (peroxisome)
   Genes: ACAA1 and EHHADH and HSD17B4 and ACOX1
   Evidence: PMID 11411544
   MetaNetX MNXR99274

247. Fatty Acid Beta Oxidation (C10->C8), Peroxisomal (MAR05025)
   CoA + decanoyl-CoA + H2O + NAD+ + O2 -> acetyl-CoA + H+ + H2O2 + NADH + octanoyl-CoA  (peroxisome)
   Genes: ACAA1 and EHHADH and HSD17B4 and ACOX1
   Evidence: PMID 11411544
   MetaNetX MNXR99263

248. Fatty Acid Beta Oxidation (C24->C22), Peroxisomal (MAR05431)
   CoA + H2O + NAD+ + O2 + tetracosanoyl-CoA -> acetyl-CoA + docosanoyl-CoA + H+ + H2O2 + NADH  (peroxisome)
   Genes: ACAA1 and EHHADH and HSD17B4 and ACOX1
   Evidence: PMID 2117919

249. Fatty Acid Beta Oxidation (C22->C20), Peroxisomal (MAR05421)
   CoA + docosanoyl-CoA + H2O + NAD+ + O2 -> acetyl-CoA + eicosanoyl-CoA + H+ + H2O2 + NADH  (peroxisome)
   Genes: ACAA1 and EHHADH and HSD17B4 and ACOX1
   Evidence: PMID 11124748

250. Heptadecanoate Transport into the Mitochondria (MAR01452), EC 1.1.1.88
   heptadecanoylcarnitine [cytosol] <-> heptadecanoylcarnitine [mitochondria]
   Genes: SLC25A20
   Evidence: PMID 14598172
   MetaNetX MNXR100687

251. Lecithin-Cholesterol Acyltransferase (MAR01475), EC 2.3.1.43
   cholesterol + PC-LD pool -> cholesterol-ester pool + 2-lysolecithin pool  (extracellular)
   Genes: LCAT
   Evidence: PMID 11435418, 11966470
   MetaNetX MNXR101020

252. Transport into the Mitochondria (Carnitine) (MAR01486), EC 4.4.1.5
   (6Z,9Z)-octadecadienoylcarnitine [cytosol] <-> (6Z,9Z)-octadecadienoylcarnitine [mitochondria]
   Genes: SLC25A20
   MetaNetX MNXR101102

253. Transport into the Mitochondria (Carnitine) (MAR01487)
   linoleic-carnitine [cytosol] <-> linoleic-carnitine [mitochondria]
   Genes: SLC25A20
   MetaNetX MNXR101106

254. Transport into the Mitochondria (Carnitine) (MAR01492)
   gamma-linolenoylcarnitine [cytosol] <-> gamma-linolenoylcarnitine [mitochondria]
   Genes: SLC25A20
   MetaNetX MNXR101113

255. Transport into the Cytosol from Peroxisome (Carnitine) (MAR01587)
   O-propanoylcarnitine [peroxisome] -> O-propanoylcarnitine [cytosol]
   Evidence: PMID 7654220
   MetaNetX MNXR102418 Closed in the default model.

256. Transport into the Mitochondria from Cytosol (Carnitine) (MAR01588)
   O-propanoylcarnitine [cytosol] <-> O-propanoylcarnitine [mitochondria]
   Genes: SLC25A20
   Evidence: PMID 7654220
   MetaNetX MNXR102418

257. Pentadecanoate Transport into the Mitochondria (MAR01671), EC 4.2.1.17
   pentadecanoylcarnitine [cytosol] <-> pentadecanoylcarnitine [mitochondria]
   Genes: SLC25A20
   Evidence: PMID 14598172
   MetaNetX MNXR103324

258. Transport into the Mitochondria (Carnitine) (MAR01721), EC 2.4.99.7
   (6Z,9Z,12Z,15Z)-octadecatetraenoylcarnitine [cytosol] <-> (6Z,9Z,12Z,15Z)-octadecatetraenoylcarnitine [mitochondria]
   Genes: SLC25A20
   MetaNetX MNXR104603

259. Transport into the Mitochondria (Carnitine) (MAR01755)
   (9Z,12Z,15Z,18Z,21Z)-tetracosapentaenoylcarnitine [cytosol] <-> (9Z,12Z,15Z,18Z,21Z)-tetracosapentaenoylcarnitine [mitochondria]
   Genes: SLC25A20
   MetaNetX MNXR104786

260. Transport into the Mitochondria (Carnitine) (MAR01763), EC 3.6.1.15
   (6Z,9Z,12Z,15Z,18Z)-tetracosapentaenoylcarnitine [cytosol] <-> (6Z,9Z,12Z,15Z,18Z)-tetracosapentaenoylcarnitine [mitochondria]
   Genes: SLC25A20
   MetaNetX MNXR104790

261. Transport into the Mitochondria (Carnitine) (MAR01775)
   (9Z,12Z,15Z,18Z)-tetracosatetraenoylcarnitine [cytosol] <-> (9Z,12Z,15Z,18Z)-tetracosatetraenoylcarnitine [mitochondria]
   Genes: SLC25A20
   MetaNetX MNXR104794

262. Transport into the Mitochondria (Carnitine) (MAR01799), EC 1.11.1.7
   (5Z,8Z,11Z,14Z,17Z)-eicosapentaenoylcarnitine [cytosol] <-> (5Z,8Z,11Z,14Z,17Z)-eicosapentaenoylcarnitine [mitochondria]
   Genes: SLC25A20
   MetaNetX MNXR104904

263. Transport into the Mitochondria (Carnitine) (MAR01814), EC 2.7.1.28
   tetradecenoylcarnitine(5) [cytosol] <-> tetradecenoylcarnitine(5) [mitochondria]
   Genes: SLC25A20
   MetaNetX MNXR104751

264. Palmitoyl Coenzyme A:L-Carnitine O-Palmitoyltransferase (MAR02122), EC 2.3.1.21
   L-carnitine + linoleoyl-CoA -> CoA + linoleic-carnitine  (peroxisome)
   Genes: CPT1A and CPT2
   Evidence: PMID 1735445, 1988962, 2355017, 6361812, 7892212
   MetaNetX MNXR101105 Closed in the default model.

265. Long-Chain-Fatty-Acid---Coa Ligase (MAR02310), EC 6.2.1.3
   ATP + CoA + palmitolate -> AMP + PPi + (2E)-hexadecenoyl-CoA  (endoplasmic reticulum)
   Genes: ACSL4 or ACSL3 or ACSBG2 or SLC27A2 or ACSL1 or ACSL6 or ACSL5
   Evidence: PMID 8584017
   MetaNetX MNXR105452 Closed in the default model.

266. Long-Chain-Fatty-Acid---Coa Ligase (MAR02312), EC 6.2.1.3
   ATP + CoA + palmitolate -> AMP + PPi + (2E)-hexadecenoyl-CoA  (cytosol)
   Genes: ACSL4 or ACSL3 or ACSBG2 or SLC27A2 or ACSL1 or ACSL6 or ACSL5
   Evidence: PMID 8584017
   MetaNetX MNXR105452

267. Long-Chain-Fatty-Acid---Coa Ligase (MAR02313), EC 6.2.1.3
   ATP + CoA + 8 H+ + stearidonic acid -> AMP + PPi + stearoyl-CoA  (endoplasmic reticulum)
   Genes: ACSL4 or ACSL3 or ACSBG2 or SLC27A2 or ACSL1 or ACSL6 or ACSL5
   Evidence: PMID 8584017

268. Long-Chain-Fatty-Acid---Coa Ligase (MAR02314), EC 6.2.1.3
   ATP + CoA + linolenate -> AMP + gamma-linolenoyl-CoA + PPi  (endoplasmic reticulum)
   Genes: ACSL4 or ACSL3 or ACSBG2 or SLC27A2 or ACSL1 or ACSL6 or ACSL5
   Evidence: PMID 8584017
   MetaNetX MNXR105453 Closed in the default model.

269. Long-Chain-Acyl Coenzyme A Dehydrogenase (MAR02381), EC 2.3.1.86
   3-oxooleoyl-CoA + CoA -> acetyl-CoA + palmitoleoyl-CoA  (mitochondria)
   Genes: (HADHB and ACAA2) or (ACAA1 and HADHB) Closed in the default model.

270. RE1516X (MAR02804), EC 1.3.99.13
   FAD + linoleoyl-CoA -> FADH2 + trans,cis,cis-2,9,12-octadecatrienoyl-CoA  (peroxisome)
   Genes: ACOX3 or ACOX1
   Evidence: PMID 10407780, 11356167, 8973539 Closed in the default model.

271. RE1517X (MAR02808), EC 1.3.99.13
   cis,cis-palmito-7,10-dienoyl-CoA + FAD -> FADH2 + trans,cis,cis-2,7,10-hexadecatrienoyl-CoA  (peroxisome)
   Genes: ACOX3 or ACOX1
   Evidence: PMID 10407780, 11356167, 8973539 Closed in the default model.

272. RE1518X (MAR02810), EC 1.3.99.13
   cis,cis-myristo-5,8-dienoyl-CoA + FAD -> FADH2 + trans-2-cis,cis-5,8-tetradecatrienoyl-CoA  (peroxisome)
   Genes: ACOX3 or ACOX1
   Evidence: PMID 10407780, 11356167, 8973539 Closed in the default model.

273. Long-Chain-Fatty-Acid- Coenzyme A Ligase (MAR03273), EC 6.2.1.3
   ATP + CoA + palmitolate -> AMP + palmitoleoyl-CoA + PPi  (mitochondria)
   Genes: ACSL4 or ACSL3 or ACSL1 or ACSL6 or ACSL5
   Evidence: PMID 10479480, 9784915

274. RE2913X (MAR03276), EC 1.3.99.3
   FAD + palmitoleoyl-CoA <-> FADH2 + trans,cis-hexadeca-2,9-dienoyl-CoA  (peroxisome)
   Genes: ACOX3 or ACOX1
   Evidence: PMID 1047780, 11135616, 8973539

275. RE2914X (MAR03289), EC 1.3.99.3
   (7Z)-tetradecenoyl-CoA + FAD <-> FADH2 + trans,cis-myristo-2,7-dienoyl-CoA  (peroxisome)
   Genes: ACOX3 or ACOX1
   Evidence: PMID 1047780, 11135616, 8973539

276. Acyl Coenzyme A Oxidase (MAR03371), EC 1.3.3.6
   cis,cis-myristo-5,8-dienoyl-CoA + O2 -> H2O2 + trans-2-cis,cis-5,8-tetradecatrienoyl-CoA  (mitochondria)
   Genes: ACOX1
   Evidence: PMID 10407780, 7775433

277. Dodecenoyl Coenzyme A Isomerase (MAR03374), EC 5.3.3.8
   trans-2-cis,cis-5,8-tetradecatrienoyl-CoA <-> (3E,5Z,8Z)-Tetradecatrienoyl Coenzyme A  (mitochondria)
   Genes: EHHADH or ECI1 or ECI2
   Evidence: PMID 10407780, 7775433

278. RE3000M (MAR03376), EC 2.3.1.16
   (3E,5Z,8Z)-Tetradecatrienoyl Coenzyme A <-> Trans-2-Cis,Cis-4,8-Tetradecatrienoyl Coenzyme A  (mitochondria)
   Genes: ECH1
   Evidence: PMID 10407780, 7775433

279. 2,4-Dienoyl Coenzyme A Reductase (NADPH) (MAR03377), EC 1.3.1.34
   H+ + NADPH + Trans-2-Cis,Cis-4,8-Tetradecatrienoyl Coenzyme A <-> NADP+ + Trans-3-Cis-8-Tetradecadienoyl Coenzyme A  (mitochondria)
   Genes: DECR1
   Evidence: PMID 10407780, 7775433

280. Dodecenoyl Coenzyme A Isomerase (MAR03378), EC 5.3.3.8
   Trans-2-Cis-8-Tetradecadienoyl Coenzyme A <-> Trans-3-Cis-8-Tetradecadienoyl Coenzyme A  (mitochondria)
   Genes: EHHADH or ECI1 or ECI2
   Evidence: PMID 10407780, 7775433

281. Enoyl Coenzyme A Hydratase (MAR03379), EC 4.2.1.17
   H2O + Trans-2-Cis-8-Tetradecadienoyl Coenzyme A <-> (3S)-3-Hydroxy-Cis-8-Tetradecenoyl Coenzyme A  (mitochondria)
   Genes: HADHA or EHHADH or ECHS1 or HADHB
   Evidence: PMID 10407780, 7775433

282. 3-Hydroxyacyl Coenzyme A Dehydrogenase (MAR03380), EC 1.1.1.35
   NAD+ + (3S)-3-Hydroxy-Cis-8-Tetradecenoyl Coenzyme A <-> H+ + NADH + 3-Oxo-Cis-8-Tetradecenoyl Coenzyme A  (mitochondria)
   Genes: HSD17B10 or EHHADH or HSD17B4 or HADH
   Evidence: PMID 10407780, 7775433

283. Phytanate- Coenzyme A Ligase (MAR03389), EC 6.2.1.24
   ATP + CoA + phytanic acid <-> AMP + PPi + 3(S)-Phytanoyl Coenzyme A  (peroxisome)
   Genes: SLC27A2
   Evidence: PMID 11356164

284. Phytanoyl Coenzyme A Dioxygenase (MAR03384), EC 1.14.11.18
   AKG + O2 + 3(S)-Phytanoyl Coenzyme A -> CO2 + succinate + 3(S)-2-Hydroxyphytanoyl Coenzyme A  (peroxisome)
   Genes: PHYH
   Evidence: PMID 8954107

285. RE3072X (MAR03385), EC 1.2.1.3
   3(S)-2-Hydroxyphytanoyl Coenzyme A <-> 2(S)-pristanal + formyl-CoA  (peroxisome)
   Genes: HACL1
   Evidence: PMID 10468558

286. Long-Chain-Aldehyde Dehydrogenase (MAR03386), EC 1.2.1.48
   2(S)-pristanal + H2O + NAD+ <-> 2 H+ + NADH + pristanic acid  (peroxisome)
   Evidence: PMID 11356164, 9662422
   MetaNetX MNXR95747

287. Long-Chain-Fatty-Acid- Coenzyme A Ligase (MAR03387), EC 6.2.1.3
   ATP + CoA + pristanic acid <-> (2S)-pristanoyl-CoA + AMP + PPi  (peroxisome)
   Genes: ACSL4 or ACSL3 or SLC27A2 or ACSL1 or ACSL6 or ACSL5
   Evidence: PMID 11060359, 11356164

288. Fatty Acid Activation (C15), Peroxisomal (MAR05183)
   ATP + CoA + pristanic acid -> AMP + PPi + Pristanoyl Coenzyme A  (peroxisome)
   Genes: SLC27A2
   Evidence: PMID 11591435, 10198260
   MetaNetX MNXR99180 Closed in the default model.

289. Peroxisomal Lumped Long Chain Fatty Acid Oxidation (MAR01600), EC 3.1.4.17
   3 CoA + 3 H2O + 3 NAD+ + 2 O2 + Pristanoyl Coenzyme A -> acetyl-CoA + 5 H+ + 2 H2O2 + 3 NADH + 2 propanoyl-CoA + 4,8-Dimethylnonanoyl Coenzyme A  (peroxisome)
   Genes: ACAA1 and ACOX3 and EHHADH and HSD17B4
   Evidence: PMID 11591435, 12814641, 15599942, 1679347, 7487879, 8188243
   MetaNetX MNXR102497

290. Carnitine Dimethyl Nonanoyl Transferase, Revsible, Peroxisomal (MAR00139), EC 2.3.1.7
   L-carnitine + 4,8-Dimethylnonanoyl Coenzyme A <-> CoA + 4,8-dimethylnonanoylcarnitine  (peroxisome)
   Genes: CROT or CRAT
   Evidence: PMID 15464416, 7829107
   MetaNetX MNXR96377

291. Peroxisomal Acyl Coenzyme A Thioesterase (MAR01674)
   H2O + Pristanoyl Coenzyme A -> CoA + H+ + pristanic acid  (peroxisome)
   Genes: ACOT2
   Evidence: PMID 10944470
   MetaNetX MNXR103327

292. Fatty Acid Beta Oxidation (C15Br->C13Br), Peroxisomal (MAR05184)
   CoA + H2O + NAD+ + O2 + Pristanoyl Coenzyme A -> 4,8,12-trimethyltridecanoyl-CoA + H+ + H2O2 + NADH + propanoyl-CoA  (peroxisome)
   Genes: ACAA1 and ACOX3 and EHHADH and HSD17B4
   Evidence: PMID 11591435

293. Fatty Acid Beta Oxidation (C13Br->C11Br), Peroxisomal (MAR05108)
   4,8,12-trimethyltridecanoyl-CoA + CoA + H2O + NAD+ + O2 -> acetyl-CoA + H+ + H2O2 + NADH + 2,6,10-Trimethyl Undecanoyl Coenzyme A  (peroxisome)
   Genes: ACAA1 and ACOX3 and EHHADH and HSD17B4
   Evidence: PMID 11591435

294. Fatty Acid Beta Oxidation (C11Br->C9Br), Peroxisomal (MAR05028)
   CoA + H2O + NAD+ + O2 + 2,6,10-Trimethyl Undecanoyl Coenzyme A -> H+ + H2O2 + NADH + propanoyl-CoA + 4,8-Dimethylnonanoyl Coenzyme A  (peroxisome)
   Genes: ACAA1 and ACOX3 and EHHADH and HSD17B4
   Evidence: PMID 11591435

295. RE3110R (MAR03399), EC 3.3.2.9
   (6Z,9Z,12Z,15Z)-octadecatetraenoyl-CoA + H+ + malonyl-CoA -> CO2 + CoA + 3-keto-eicosa-8,11,14,17-all-cis-tetraenoyl-CoA  (endoplasmic reticulum)
   Genes: ELOVL5 or ELOVL1 or ELOVL6 or ELOVL2
   Evidence: PMID 10970790

296. RE3112R (MAR03401), EC 3.1.3.59
   H+ + NADPH + 3-keto-eicosa-8,11,14,17-all-cis-tetraenoyl-CoA <-> NADP+ + 3(S)-hydroxy-all-cis-8,11,14,17-eicosatetraenoyl-CoA  (endoplasmic reticulum)
   Genes: ELOVL1
   Evidence: PMID 10970790

297. RE3113R (MAR03402)
   3(S)-hydroxy-all-cis-8,11,14,17-eicosatetraenoyl-CoA <-> H2O + eicosa-(2E,8Z,11Z,14Z,17Z)-pentaenoyl-CoA  (endoplasmic reticulum)
   Genes: ELOVL1
   Evidence: PMID 10970790

298. RE3106R (MAR03395)
   H+ + NADPH + eicosa-(2E,8Z,11Z,14Z,17Z)-pentaenoyl-CoA <-> (8Z,11Z,14Z,17Z)-eicosatetraenoyl-CoA + NADP+  (endoplasmic reticulum)
   Genes: ELOVL1
   Evidence: PMID 10970790

299. RE3170R (MAR03500)
   (8Z,11Z,14Z,17Z)-eicosatetraenoyl-CoA + H+ + malonyl-CoA -> CO2 + CoA + 3-oxo-docosa-10,13,16,19-all-cis-tetraenoyl-CoA  (endoplasmic reticulum)
   Genes: ELOVL5 or ELOVL1 or ELOVL6 or ELOVL2
   Evidence: PMID 10970790

300. RE3171R (MAR03502), EC 6.2.1.3
   H+ + NADPH + 3-oxo-docosa-10,13,16,19-all-cis-tetraenoyl-CoA <-> NADP+ + 3(S)-hydroxy-docosa-10,13,16,19-all-cis-tetraenoyl-CoA  (endoplasmic reticulum)
   Genes: ELOVL1
   Evidence: PMID 10970790

301. RE3172R (MAR03504)
   3(S)-hydroxy-docosa-10,13,16,19-all-cis-tetraenoyl-CoA <-> H2O + trans,cis,cis,cis,cis-2,10,13,16,19-docosapentaenoyl-CoA  (endoplasmic reticulum)
   Genes: ELOVL1
   Evidence: PMID 10970790

302. RE3169R (MAR03499), EC 1.1.1.35
   H+ + NADPH + trans,cis,cis,cis,cis-2,10,13,16,19-docosapentaenoyl-CoA <-> 10,13,16,19-docosatetraenoyl-CoA + NADP+  (endoplasmic reticulum)
   Genes: ELOVL1
   Evidence: PMID 10970790

303. RE3174R (MAR03516)
   10,13,16,19-docosatetraenoyl-CoA + H+ + malonyl-CoA -> CO2 + CoA + 3-oxo-tetracosa-12,15,18,21-all-cis-tetraenoyl-CoA  (endoplasmic reticulum)
   Genes: ELOVL5 or ELOVL1 or ELOVL6 or ELOVL2
   Evidence: PMID 10970790

304. RE3175R (MAR03518)
   H+ + NADPH + 3-oxo-tetracosa-12,15,18,21-all-cis-tetraenoyl-CoA <-> NADP+ + 3(S)-hydroxy-tetracosa-12,15,18,21-all-cis-tetraenoyl-CoA  (endoplasmic reticulum)
   Genes: ELOVL1
   Evidence: PMID 10970790

305. RE3176R (MAR03535)
   3(S)-hydroxy-tetracosa-12,15,18,21-all-cis-tetraenoyl-CoA <-> H2O + trans,cis,cis,cis,cis-2,12,15,18,21-tetracosapentaenoyl-CoA  (endoplasmic reticulum)
   Genes: ELOVL1
   Evidence: PMID 10970790
   MetaNetX MNXR103827